Cardiolipin Biosynthesis CL(15:0/16:0/i-17:0/24:0) (SMP0204847)

Organism: Homo sapiens
Category: Metabolic

Description
Cardiolipin (CL) is an important component of the inner mitochondrial membrane where it constitutes about 20% of the total lipid composition. It is essential for the optimal function of numerous enzymes that are involved in mitochondrial energy metabolism (Wikipedia). Cardiolipin biosynthesis occurs mainly in the mitochondria, but there also exists an alternative synthesis route for CDP-diacylglycerol that takes place in the endoplasmic reticulum. This second route may supplement this pathway. All membrane-localized enzymes are coloured dark green in the image. First, dihydroxyacetone phosphate (or glycerone phosphate) from glycolysis is used by the cytosolic enzyme glycerol-3-phosphate dehydrogenase [NAD(+)] to synthesize sn-glycerol 3-phosphate. Second, the mitochondrial outer membrane enzyme glycerol-3-phosphate acyltransferase esterifies an acyl-group to the sn-1 position of sn-glycerol 3-phosphate to form 1-acyl-sn-glycerol 3-phosphate (lysophosphatidic acid or LPA). Third, the enzyme 1-acyl-sn-glycerol-3-phosphate acyltransferase converts LPA into phosphatidic acid (PA or 1,2-diacyl-sn-glycerol 3-phosphate) by esterifying an acyl-group to the sn-2 position of the glycerol backbone. PA is then transferred to the inner mitochondrial membrane to continue cardiolipin synthesis. Fourth, magnesium-dependent phosphatidate cytidylyltransferase catalyzes the conversion of PA into CDP-diacylglycerol. Fifth, CDP-diacylglycerol--glycerol-3-phosphate 3-phosphatidyltransferase synthesizes phosphatidylglycerophosphate (PGP). Sixth, phosphatidylglycerophosphatase and protein-tyrosine phosphatase dephosphorylates PGP to form phosphatidylglycerol (PG). Last, cardiolipin synthase catalyzes the synthesis of cardiolipin by transferring a phosphatidyl group from a second CDP-diacylglycerol to PG. It requires a divalent metal cation cofactor.

References
PMID 16678169, PMID 21173190, PMID 22409430, PMID 18238778, PMID 16460752, PMID 24549054, PMID 7772607, PMID 14702039, PMID 17974005